Vitamin B6 metabolism in an organism or community that the file does not name
Subsystem of bin6.mdl (vicru93/Community-scale-metabolic-modelling-in-AD), a genome-scale metabolic model of an organism or community that the file does not name. It holds 4 reactions and 6 genes.
The model file names no subsystems; reactions are grouped by the subsystem or pathway that their identifiers have in BiGG, VMH, KEGG or MetaCyc, so a group may be only a fragment of its pathway.

reaction | equation | compartment | EC | gene rule | PMID
pyridoxine 5'-phosphate synthase | 1-deoxy-D-xylulose5-phosphate + 3-Amino-2-oxopropyl phosphate → 2 H2O + Phosphate + H+ + Pyridoxine phosphate | cytosol | 2.6.99.2 | bin6.fa_assembly.RAST.CDS.3223_mRNA and bin6.fa_assembly.RAST.CDS.3223 | -
4-phospho-D-erythronate:NAD+ 2-oxidoreductase | NAD + 4-Phosphoerythronate ⇌ NADH + H+ + 2-Oxo-3-hydroxy-4-phosphobutanoate | cytosol | 1.1.1.290 | bin6.fa_assembly.RAST.CDS.1521 and bin6.fa_assembly.RAST.CDS.1521_mRNA | -
O-Phospho-4-hydroxy-L-threonine phospho-lyase (adding water) | H2O + 4-(Phosphonooxy)-threonine → Phosphate + 4-Hydroxy-L-threonine | cytosol | 4.2.3.1 | bin6.fa_assembly.RAST.CDS.2694_mRNA and bin6.fa_assembly.RAST.CDS.2694 | -
Pyridoxal 5-phosphate synthase | L-Glutamine + Glyceraldehyde3-phosphate + D-Ribulose5-phosphate → 3 H2O + Phosphate + Pyridoxal phosphate + L-Glutamate + H+ | cytosol | - | - | -

Genes: bin6.fa_assembly.RAST.CDS.3223_mRNA, bin6.fa_assembly.RAST.CDS.3223, bin6.fa_assembly.RAST.CDS.1521, bin6.fa_assembly.RAST.CDS.1521_mRNA, bin6.fa_assembly.RAST.CDS.2694_mRNA, bin6.fa_assembly.RAST.CDS.2694